One subsystem of LPL_RA7 (Devlin-Moyer/macaw), a genome-scale metabolic model of Lactiplantibacillus plantarum WCFS1: 7 reactions and 8 genes.

1. phosphoglycerate kinase;3-phosphoglycerate kinase, EC 2.7.2.3
   ATP + 3-phospho-D-glycerate ⇌ ADP + 3-phospho-D-glyceroyl-phosphate  (system)
   Genes: lp_0790

2. D-fructose-1,6-bisphosphate D-glyceraldehyde-3-phosphate-lyase (glycerone-phosphate-forming);fructose-bisphosphate aldolase;fructose bisphosphate aldolase;fructose-1,6-bisphosphate aldolase;fructose-1,6-biphosphate aldolase;fructose-1,6-phosphate aldolase, EC 4.1.2.13
   fructose 1,6-bisphosphate ⇌ glycerone phosphate + D-glyceraldehyde 3-phosphate  (system)
   Genes: lp_0330

3. triosephosphate isomerase;triose-phosphate isomerase;D-glyceraldehyde-3-phosphate aldose-ketose-isomerase;triose phosphate isomerase, EC 5.3.1.1
   D-glyceraldehyde 3-phosphate ⇌ glycerone phosphate  (system)
   Genes: lp_0791

4. transketolase;D-fructose 6-phosphate:D-glyceraldehyde-3-phosphate glycolaldehydetransferase, EC 2.2.1.1
   D-erythrose 4-phosphate + D-xylulose 5-phosphate ⇌ beta-D-fructofuranose 6-phosphate + D-glyceraldehyde 3-phosphate  (system)
   Genes: lp_1083 or lp_3135 or lp_3538

5. sedoheptulose-7-phosphate:D-glyceraldehyde-3-phosphate glycoaldehyde transferase;transketolase, EC 2.2.1.1
   Sedoheptulose7-phosphate + D-glyceraldehyde 3-phosphate ⇌ ribose-5-phosphate + D-xylulose 5-phosphate  (system)
   Genes: lp_1083 or lp_3135 or lp_3538

6. ribose-5-phosphate isomerase A;ribose 5-phosphate isomerase, EC 5.3.1.6
   ribose-5-phosphate ⇌ D-ribulose 5-phosphate  (system)
   Genes: lp_0602

7. ribulose phosphate 3-epimerase;ribulose-phosphate 3-epimerase;pentose-5-phosphate 3-epimerase, EC 5.1.3.1
   D-ribulose 5-phosphate ⇌ D-xylulose 5-phosphate  (system)
   Genes: lp_1621

Subsystem: Calvin-Benson-Bassham cycle